Carbon fixation in photosynthetic organisms in Kingella kingae
Subsystem of 504.11 (emmamglass/Bacterial_Pathogens_GENRE_Database), a genome-scale metabolic model of Kingella kingae. It holds 3 reactions and 3 genes.
The model file names no subsystems; reactions are grouped by the subsystem or pathway that their identifiers have in BiGG, VMH, KEGG or MetaCyc, so a group may be only a fragment of its pathway.
Identifiers like kki:KKKWG1_1933 are KEGG genes, often of other species, which seem to stand in for this genome's matching genes.

1. Transketolase, Putative (rxn31366_c), EC 2.2.1.1
   D-fructose-6-phosphate + Glyceraldehyde3-phosphate <=> D-Xylulose5-phosphate + D-Erythrose4-phosphate  (cytosol)
   Genes: kki:KKKWG1_1933

2. Sedoheptulose 1,7-Bisphosphate D-Glyceraldehyde-3-Phosphate-Lyase (rxn31868_c), EC 4.1.2.-, 4.1.2.13
   Glycerone-phosphate + D-Erythrose4-phosphate <=> Sedoheptulose 1,7-bisphosphate  (cytosol)
   Genes: kki:KKKWG1_2037

3. D-fructose-6-phosphate D-erythrose-4-phosphate-lyase (adding phosphate, acetyl-phosphate-forming) (rxn15060_c), EC 4.1.2.22
   6-O-phosphonato-beta-D-fructofuranose + Phosphate => H2O + Acetylphosphate + D-Erythrose4-phosphate  (cytosol)
   Genes: kki:KKKWG1_0246

Genes: kki:KKKWG1_2037, kki:KKKWG1_1933, kki:KKKWG1_0246